One subsystem of GCA_900637515.1 (dienerlab/2026_strain_course), a genome-scale metabolic model of an organism or community that the file does not name: 8 reactions and 2 genes.

1. 4-Hydroxybenzaldehyde:NADP+ oxidoreductase, EC 1.2.1.96
   H2O + NADP + p-Hydroxybenzaldehyde <=> 2 H+ + NADPH + 4-Hydroxybenzoate  (cytosol)
   Genes: LR134375_1_1434

2. Phenylethylalcohol:NAD+ oxidoreductase, EC 1.1.1.1
   NAD + 2-phenylethanol <=> H+ + NADH + alpha-Tolualdehyde  (cytosol)
   Genes: LR134375_1_1854

3. 4-Hydroxyphenylethanol:NAD+ oxidoreductase, EC 1.1.1.1
   NAD + Tyrosol <=> H+ + NADH + 4-Hydroxyphenylacetaldehyde  (cytosol)
   Genes: LR134375_1_1854

4. p-Methylbenzaldehyde:NADP+ oxidoreductase, EC 1.2.1.28
   H2O + NADP + p-Tolualdehyde <=> 2 H+ + NADPH + Toluate  (cytosol)
   Genes: LR134375_1_1434

5. Benzaldehyde dehydrogenase, EC 1.2.1.28
   H2O + NAD + p-Tolualdehyde <=> 2 H+ + NADH + Toluate  (cytosol)
   Genes: LR134375_1_1434

6. rxn03934, EC 1.2.1.28
   H2O + NADP + o-Tolualdehyde <=> 2 H+ + NADPH + o-Toluate  (cytosol)
   Genes: LR134375_1_1434

7. rxn03935, EC 1.2.1.28
   H2O + NADP + m-Tolualdehyde <=> 2 H+ + NADPH + m-toluate  (cytosol)
   Genes: LR134375_1_1434

8. Benzaldehyde dehydrogenase, EC 1.2.1.28
   H2O + NAD + m-Tolualdehyde <=> 2 H+ + NADH + m-toluate  (cytosol)
   Genes: LR134375_1_1434

Genes: LR134375_1_1434, LR134375_1_1854

Subsystem: m-cresol degradation